Fatty acid biosynthesis in Granulibacter bethesdensis
Subsystem of 364410.3 (emmamglass/ProbioticsAndWomensHealth), a genome-scale metabolic model of Granulibacter bethesdensis. It holds 39 reactions and 20 genes.
The model file names no subsystems; reactions are grouped by the subsystem or pathway that their identifiers have in BiGG, VMH, KEGG or MetaCyc, so a group may be only a fragment of its pathway.
Identifiers like gbe:GbCGDNIH1_2013 are KEGG genes, often of other species, which seem to stand in for this genome's matching genes.

reaction | equation | compartment | EC | gene rule | PMID
rxn38011_c: ACCOACr | H2CO3 + ATP + Acetyl-CoA => Malonyl-CoA + ADP + Phosphate + H+ | cytosol | 6.4.1.2 | gbe:GbCGDNIH1_2013 or gbs:GbCGDNIH4_1958 or gbe:GbCGDNIH1_0618 or gbh:GbCGDNIH2_1957 | -
rxn30156_c: FabD | H+ + Malonyl-CoA + ACP <=> CoA + Malonyl-acyl-carrierprotein- | cytosol | 2.3.1.39, 2.3.1.85, 2.3.1.86 | gbc:GbCGDNIH3_2212 | -
rxn38482_c: 3-oxo-hexanoyl-[acyl-carrier protein] synthase | Butyryl-ACP + Malonyl-acyl-carrierprotein- <=> CO2 + 3-Oxohexanoyl-[acp] + ACP | cytosol | 2.3.1.179, 2.3.1.180, 2.3.1.41 | aok:A3BBH6_12050 or gbs:GbCGDNIH4_0031 or gbe:GbCGDNIH1_2208 or dvn:HQ394_00695 | -
rxn38484_c: 3-Hydroxyhexanoyl-[Acyl-Carrier Protein] Reductase | D-3-Hydroxyhexanoyl-[acp] + NADP <=> 3-Oxohexanoyl-[acp] + NADPH | cytosol | 1.1.1.100, 2.3.1.85, 2.3.1.86 | gbe:GbCGDNIH1_2211 or psab:PSAB_23140 or gbe:GbCGDNIH1_0057 or tti:THITH_04725 or wfu:AXE80_11215 or afj:AFERRID_20310 | -
rxn31276_c: 3-oxoacyl-[acyl-carrier-protein] synthase | Myristoyl-ACP + Malonyl-acyl-carrierprotein- <=> CO2 + 3-oxohexadecanoyl-acp + ACP | cytosol | 2.3.1.179, 2.3.1.180, 2.3.1.41 | aok:A3BBH6_12050 or gbs:GbCGDNIH4_0031 or gbe:GbCGDNIH1_2208 or dvn:HQ394_00695 | -
rxn31257_c: (3R)-3-Hydroxypalmitoyl-[acyl-carrier-protein]:NADP+ oxidoreductase | R-3-hydroxypalmitoyl-acyl-carrierprotein- + NADP + 2 H+ <=> 3-oxohexadecanoyl-acp + NADPH | cytosol | 1.1.1.100, 2.3.1.85, 2.3.1.86 | gbe:GbCGDNIH1_2211 or psab:PSAB_23140 or gbe:GbCGDNIH1_0057 or tti:THITH_04725 or wfu:AXE80_11215 or afj:AFERRID_20310 | -
rxn38486_c: 3-oxo-decanoyl-[acyl-carrier protein] synthase | Octanoyl-ACP + Malonyl-acyl-carrierprotein- <=> CO2 + 3-oxodecanoyl-acp + ACP | cytosol | 2.3.1.179, 2.3.1.180, 2.3.1.41 | aok:A3BBH6_12050 or gbs:GbCGDNIH4_0031 or gbe:GbCGDNIH1_2208 or dvn:HQ394_00695 | -
rxn31255_c: (3R)-3-Hydroxydecanoyl-[acyl-carrier-protein]:NADP+ oxidoreductase | (R)-3-Hydroxydecanoyl-[acyl-carrier protein] + NADP <=> 3-oxodecanoyl-acp + NADPH + H+ | cytosol | 1.1.1.100, 2.3.1.85, 2.3.1.86 | gbe:GbCGDNIH1_2211 or psab:PSAB_23140 or gbe:GbCGDNIH1_0057 or tti:THITH_04725 or wfu:AXE80_11215 or afj:AFERRID_20310 | -
rxn38490_c: Beta-Ketoacyl-Acp Synthetase | Dodecanoyl-ACP + Malonyl-acyl-carrierprotein- <=> CO2 + 3-oxotetradecanoyl-acp + ACP | cytosol | 2.3.1.179, 2.3.1.180, 2.3.1.41 | aok:A3BBH6_12050 or gbs:GbCGDNIH4_0031 or gbe:GbCGDNIH1_2208 or dvn:HQ394_00695 | -
rxn38492_c: 3-Oxo-Meristoyl-[Acyl-Carrier Protein] Reductase | HMA + NADP <=> 3-oxotetradecanoyl-acp + NADPH | cytosol | 1.1.1.100, 2.3.1.85, 2.3.1.86 | gbe:GbCGDNIH1_2211 or psab:PSAB_23140 or gbe:GbCGDNIH1_0057 or tti:THITH_04725 or wfu:AXE80_11215 or afj:AFERRID_20310 | -
rxn38485_c: 3-oxo-octanoyl-[acyl-carrier protein] synthase | Hexanoyl-ACP + H+ + Malonyl-acyl-carrierprotein- <=> CO2 + 3-oxooctanoyl-acp + ACP | cytosol | 2.3.1.179, 2.3.1.180, 2.3.1.41 | aok:A3BBH6_12050 or gbs:GbCGDNIH4_0031 or gbe:GbCGDNIH1_2208 or dvn:HQ394_00695 | -
rxn31256_c: (3R)-3-Hydroxyoctanoyl-[acyl-carrier-protein]:NADP+ oxidoreductase | (R)-3-Hydroxyoctanoyl-[acyl-carrier protein] + NADP <=> 3-oxooctanoyl-acp + NADPH + H+ | cytosol | 1.1.1.100, 2.3.1.85, 2.3.1.86 | gbe:GbCGDNIH1_2211 or psab:PSAB_23140 or gbe:GbCGDNIH1_0057 or tti:THITH_04725 or wfu:AXE80_11215 or afj:AFERRID_20310 | -
rxn37965_c: Acetoacetyl-[Acyl-Carrier Protein] Synthase | Acetyl-ACP + Malonyl-acyl-carrierprotein- <=> CO2 + Acetoacetyl-ACP + ACP | cytosol | 2.3.1.179, 2.3.1.180, 2.3.1.41 | aok:A3BBH6_12050 or gbs:GbCGDNIH4_0031 or gbe:GbCGDNIH1_2208 or dvn:HQ394_00695 | -
rxn31254_c: (3R)-3-Hydroxybutanoyl-[acyl-carrier protein]:NADP+ oxidoreductase | (R)-3-Hydroxybutanoyl-[acyl-carrier protein] + NADP <=> Acetoacetyl-ACP + NADPH | cytosol | 1.1.1.100, 2.3.1.85, 2.3.1.86 | gbe:GbCGDNIH1_2211 or psab:PSAB_23140 or gbe:GbCGDNIH1_0057 or tti:THITH_04725 or wfu:AXE80_11215 or afj:AFERRID_20310 | -
rxn38487_c: 3-oxo-dodecanoyl-[acyl-carrier protein] synthase | Decanoyl-ACP + Malonyl-acyl-carrierprotein- <=> CO2 + 3-oxododecanoyl-acp + ACP | cytosol | 2.3.1.179, 2.3.1.180, 2.3.1.41 | aok:A3BBH6_12050 or gbs:GbCGDNIH4_0031 or gbe:GbCGDNIH1_2208 or dvn:HQ394_00695 | -
rxn38489_c: 3-Oxo-Dodecanoyl-[Acyl-Carrier Protein] Reductase | D-3-Hydroxydodecanoyl-[acp] + NADP <=> 3-oxododecanoyl-acp + NADPH | cytosol | 1.1.1.100, 2.3.1.85, 2.3.1.86 | gbe:GbCGDNIH1_2211 or psab:PSAB_23140 or gbe:GbCGDNIH1_0057 or tti:THITH_04725 or wfu:AXE80_11215 or afj:AFERRID_20310 | -
rxn30096_c: 3-Oxoacyl-[Acyl-Carrier-Protein] Synthase Homolog | hexadecanoyl-acp + H+ + Malonyl-acyl-carrierprotein- <=> 3-Oxostearoyl-[acp] + CO2 + ACP | cytosol | 2.3.1.-, 2.3.1.179, 2.3.1.41 | aok:A3BBH6_12050 or gbs:GbCGDNIH4_0031 or gbe:GbCGDNIH1_2208 or dvn:HQ394_00695 | -
rxn37337_c: Acyl-Coenzyme A Ligase | Palmitate + ATP + CoA => Palmitoyl-CoA + PPi + AMP + H+ | cytosol | 6.2.1.3 | bgm:CAL15_20670 | -
rxn31275_c: C-acyltransferase(decarboxylating, oxoacyl- and enoyl-reducing) | NAD + Myristoyl-ACP <=> (2E)-Tetradecenoyl-[acp] + NADH + 2 H+ | cytosol | 1.3.1.9, 2.3.1.86 | gbs:GbCGDNIH4_0225 or gbc:GbCGDNIH3_0601 | -
rxn30116_c: C-acyltransferase(decarboxylating, oxoacyl- and enoyl-reducing and | NADP + Myristoyl-ACP <=> NADPH + 2 H+ + (2E)-Tetradecenoyl-[acp] | cytosol | 1.3.1.10, 2.3.1.85 | gbs:GbCGDNIH4_0225 | -
rxn31326_c: Fatty-Acid Synthase | HMA <=> H2O + (2E)-Tetradecenoyl-[acp] | cytosol | 2.3.1.85, 2.3.1.86, 4.2.1.59 | gbh:GbCGDNIH2_0943 or gbe:GbCGDNIH1_0036 | -
rxn31323_c: Fatty-Acid Synthase | (R)-3-Hydroxyoctanoyl-[acyl-carrier protein] <=> H2O + (2E)-Octenoyl-[acp] | cytosol | 2.3.1.85, 2.3.1.86, 4.2.1.58 | gbh:GbCGDNIH2_0943 or gbe:GbCGDNIH1_0036 | -
rxn34718_c: Enoyl-[Acyl-Carrier-Protein] Reductase (Nadph) (N-C8:0) | (2E)-Octenoyl-[acp] + NADPH + H+ <=> NADP + Octanoyl-ACP | cytosol | 1.3.1.10, 1.3.1.39, 2.3.1.85 | gbs:GbCGDNIH4_0225 | -
rxn25746_c: Trans Oct-2-Enoyl-[Acp] Reductase | NAD + Octanoyl-ACP <=> NADH + H+ + (2E)-Octenoyl-[acp] | cytosol | 1.3.1.9, 2.3.1.86 | gbs:GbCGDNIH4_0225 or gbc:GbCGDNIH3_0601 | -
rxn31322_c: Fatty-Acid Synthase | D-3-Hydroxyhexanoyl-[acp] <=> H2O + (2E)-Hexenoyl-[acp] | cytosol | 2.3.1.85, 2.3.1.86, 4.2.1.58 | gbh:GbCGDNIH2_0943 or gbe:GbCGDNIH1_0036 | -
rxn34717_c: Enoyl-[Acyl-Carrier-Protein] Reductase (Nadph) (N-C6:0) | (2E)-Hexenoyl-[acp] + NADPH + H+ <=> NADP + Hexanoyl-ACP | cytosol | 1.3.1.10, 1.3.1.39, 2.3.1.85 | gbs:GbCGDNIH4_0225 | -
rxn25745_c: Trans Hex-2-Enoyl-[Acp]-Reductase | NAD + Hexanoyl-ACP <=> NADH + H+ + (2E)-Hexenoyl-[acp] | cytosol | 1.3.1.9, 2.3.1.86 | gbs:GbCGDNIH4_0225 or gbc:GbCGDNIH3_0601 | -
rxn31324_c: Fatty-Acid Synthase | (R)-3-Hydroxydecanoyl-[acyl-carrier protein] <=> H2O + H+ + (2E)-Decenoyl-[acp] | cytosol | 2.3.1.85, 2.3.1.86, 4.2.1.58 | gbh:GbCGDNIH2_0943 or gbe:GbCGDNIH1_0036 | -
rxn31272_c: 2enoyl-acp reductase (c10:0) | NAD + Decanoyl-ACP <=> (2E)-Decenoyl-[acp] + NADH + 2 H+ | cytosol | 1.3.1.9, 2.3.1.86 | gbs:GbCGDNIH4_0225 or gbc:GbCGDNIH3_0601 | -
rxn34709_c: Enoyl-[Acyl-Carrier-Protein] Reductase (Nadph) (N-C10:0) | NADPH + 2 H+ + (2E)-Decenoyl-[acp] <=> NADP + Decanoyl-ACP | cytosol | 1.3.1.10, 2.3.1.85 | gbs:GbCGDNIH4_0225 | -
rxn31321_c: Crotonoyl-[Acyl-Carrier-Protein] Hydratase | (R)-3-Hydroxybutanoyl-[acyl-carrier protein] <=> H2O + But-2-enoyl-[acyl-carrier protein] | cytosol | 4.2.1.58 | gbh:GbCGDNIH2_0943 or gbe:GbCGDNIH1_0036 | -
rxn31253_c: 2enoyl-acp reductase (c4:0) | NAD + Butyryl-ACP <=> But-2-enoyl-[acyl-carrier protein] + NADH + 2 H+ | cytosol | 1.3.1.9, 2.3.1.86 | gbs:GbCGDNIH4_0225 or gbc:GbCGDNIH3_0601 | -
rxn34716_c: Enoyl-[Acyl-Carrier-Protein] Reductase (Nadph) (N-C4:0) | NADPH + 2 H+ + But-2-enoyl-[acyl-carrier protein] <=> NADP + Butyryl-ACP | cytosol | 1.3.1.10 | gbs:GbCGDNIH4_0225 | -
rxn31325_c: Fatty-Acid Synthase | D-3-Hydroxydodecanoyl-[acp] <=> H2O + (2E)-Dodecenoyl-[acp] | cytosol | 2.3.1.85, 2.3.1.86, 4.2.1.58 | gbh:GbCGDNIH2_0943 or gbe:GbCGDNIH1_0036 | -
rxn25749_c: Trans Dodec-2-Enoyl-[Acp] Reductase | NAD + Dodecanoyl-ACP <=> (2E)-Dodecenoyl-[acp] + NADH + 2 H+ | cytosol | 1.3.1.9, 2.3.1.86 | gbs:GbCGDNIH4_0225 or gbc:GbCGDNIH3_0601 | -
rxn34710_c: Enoyl-[Acyl-Carrier-Protein] Reductase (Nadph) (N-C12:0) | NADPH + 2 H+ + (2E)-Dodecenoyl-[acp] <=> NADP + Dodecanoyl-ACP | cytosol | 1.3.1.10, 1.3.1.39, 2.3.1.85 | gbs:GbCGDNIH4_0225 | -
rxn31327_c: Fatty-Acid Synthase | 2 H+ + R-3-hydroxypalmitoyl-acyl-carrierprotein- <=> H2O + (2E)-Hexadecenoyl-[acp] | cytosol | 2.3.1.85, 2.3.1.86, 4.2.1.61 | gbh:GbCGDNIH2_0943 or gbe:GbCGDNIH1_0036 | -
rxn31887_c: Hexadecanoyl-[Acyl-Carrier Protein:Malonyl-Coa | (2E)-Hexadecenoyl-[acp] + NADPH + H+ <=> NADP + hexadecanoyl-acp | cytosol | 1.3.1.10, 2.3.1.85 | gbs:GbCGDNIH4_0225 | -
rxn31277_c: 2enoyl-acp reductase (c16:0) | NAD + hexadecanoyl-acp <=> NADH + H+ + (2E)-Hexadecenoyl-[acp] | cytosol | 1.3.1.9, 2.3.1.86 | gbs:GbCGDNIH4_0225 or gbc:GbCGDNIH3_0601 | -